A KEGG organism pathway
Organism: Rahnella aquatilis HX2 (Prokaryotes > Bacteria > Enterobacteria > Rahnella)
Genes are placed on KEGG's reference pathway by orthology. The organism may not use every step.

[Reaction sequence 1]
Step 1: Pyruvate + Thiamin diphosphate => 2-(alpha-Hydroxyethyl)thiamine diphosphate. Pyruvate + Thiamin diphosphate <=> 2-(alpha-Hydroxyethyl)thiamine diphosphate + CO2 (R00014, EC 1.2.4.1). Catalysed by pyruvate dehydrogenase E1 component: aceE (Q7S_18870).
Step 2: 2-(alpha-Hydroxyethyl)thiamine diphosphate + Enzyme N6-(lipoyl)lysine <=> [Dihydrolipoyllysine-residue acetyltransferase] S-acetyldihydrolipoyllysine + Thiamin diphosphate (R03270, EC 1.2.4.1). Catalysed by pyruvate dehydrogenase E1 component: aceE.
Step 3: [Dihydrolipoyllysine-residue acetyltransferase] S-acetyldihydrolipoyllysine <=> Acetyl-CoA + Enzyme N6-(dihydrolipoyl)lysine. Acetyl-CoA + Enzyme N6-(dihydrolipoyl)lysine <=> CoA + [Dihydrolipoyllysine-residue acetyltransferase] S-acetyldihydrolipoyllysine (R02569, EC 2.3.1.12). Catalysed by pyruvate dehydrogenase E2 component (dihydrolipoyllysine-residue acetyltransferase): aceF (Q7S_18865).
* Alternative to steps 1-3: Pyruvate => Acetyl-CoA. Pyruvate + CoA + NAD+ <=> Acetyl-CoA + CO2 + NADH + H+ (R00209, EC 1.2.1.104). Catalysed by pyruvate dehydrogenase E1 component: aceE; dihydrolipoyl dehydrogenase: Q7S_18855; pyruvate dehydrogenase E2 component (dihydrolipoyllysine-residue acetyltransferase): aceF. Alternatively: 2 Reduced ferredoxin + Acetyl-CoA + CO2 + 2 H+ <=> 2 Oxidized ferredoxin + Pyruvate + CoA (R01196, EC 1.2.7.1). Catalysed by pyruvate-ferredoxin/flavodoxin oxidoreductase: Q7S_10545, Q7S_25911. Alternatively: Pyruvate + CoA + Oxidized flavodoxin <=> Acetyl-CoA + CO2 + Reduced flavodoxin (R10866, EC 1.2.8.1). Catalysed by pyruvate-ferredoxin/flavodoxin oxidoreductase: Q7S_10545, Q7S_25911.
Step 4: Enzyme N6-(dihydrolipoyl)lysine <=> Enzyme N6-(lipoyl)lysine. Enzyme N6-(dihydrolipoyl)lysine + NAD+ <=> Enzyme N6-(lipoyl)lysine + NADH + H+ (R07618, EC 1.8.1.4). Catalysed by dihydrolipoyl dehydrogenase: Q7S_18855.

[Reaction sequence 2]
Step 1: Acetyl-CoA <=> Acetyl phosphate. Acetyl-CoA + Orthophosphate <=> CoA + Acetyl phosphate (R00230, EC 2.3.1.8). Catalysed by phosphate acetyltransferase: Q7S_06005.
Step 2: Acetyl phosphate <=> Acetate. ATP + Acetate <=> ADP + Acetyl phosphate (R00315, EC 2.7.2.1). Catalysed by acetate kinase: Q7S_06010.

[Reaction sequence 3]
Step 1: Phosphoenolpyruvate + CO2 => Oxaloacetate. Orthophosphate + Oxaloacetate <=> H2O + Phosphoenolpyruvate + CO2 (R00345, EC 4.1.1.31). Catalysed by phosphoenolpyruvate carboxylase: Q7S_21855.
Step 2: Oxaloacetate <=> (S)-Malate. (S)-Malate + NAD+ <=> Oxaloacetate + NADH + H+ (R00342, EC 1.1.1.37). Catalysed by malate dehydrogenase: Q7S_02315.

[Further reactions]
* (S)-Malate <=> Pyruvate + CO2. (S)-Malate + NADP+ <=> Pyruvate + CO2 + NADPH + H+ (R00216, EC 1.1.1.40). Catalysed by malate dehydrogenase (oxaloacetate-decarboxylating)(NADP+): Q7S_05210.
* Pyruvate <=> Phosphoenolpyruvate. ATP + Pyruvate + H2O <=> AMP + Phosphoenolpyruvate + Orthophosphate (R00199, EC 2.7.9.2). Catalysed by pyruvate, water dikinase: Q7S_13970.
* Phosphoenolpyruvate => Pyruvate. ATP + Pyruvate <=> ADP + Phosphoenolpyruvate (R00200, EC 2.7.1.40). Catalysed by pyruvate kinase: Q7S_10140, Q7S_13900.
* Acetyl phosphate => Acetate. Acetyl phosphate + H2O <=> Acetate + Orthophosphate (R00317, EC 3.6.1.7). Catalysed by acylphosphatase: Q7S_07550.
* Acetyl-CoA + Formate <=> Pyruvate. Acetyl-CoA + Formate <=> CoA + Pyruvate (R00212, EC 2.3.1.54). Catalysed by formate C-acetyltransferase: Q7S_07260.
* Acetate <=> Acetyl adenylate. ATP + Acetate <=> Diphosphate + Acetyl adenylate (R00316, EC 6.2.1.1). Catalysed by acetyl-CoA synthetase: Q7S_01925.
* Acetyl adenylate <=> Acetyl-CoA. Acetyl adenylate + CoA <=> AMP + Acetyl-CoA (R00236, EC 6.2.1.1). Catalysed by acetyl-CoA synthetase: Q7S_01925.
* Acetyl-CoA => (R)-2-Hydroxybutane-1,2,4-tricarboxylate. Acetyl-CoA + H2O + 2-Oxoglutarate <=> (R)-2-Hydroxybutane-1,2,4-tricarboxylate + CoA (R00271, EC 2.3.3.14). Catalysed by homocitrate synthase NifV: Q7S_25861.
* Acetyl-CoA => (S)-Malate. (S)-Malate + CoA <=> Acetyl-CoA + H2O + Glyoxylate (R00472, EC 2.3.3.9). Catalysed by malate synthase: Q7S_20910.
* (S)-Malate <=> Pyruvate. (S)-Malate + NAD+ <=> Pyruvate + CO2 + NADH + H+ (R00214, EC 1.1.1.38). Catalysed by malate dehydrogenase (oxaloacetate-decarboxylating): Q7S_06860, Q7S_25331.
* Pyruvate => Acetate. Pyruvate + Ubiquinone + H2O <=> Acetate + Ubiquinol + CO2 (R03145, EC 1.2.5.1). Catalysed by pyruvate dehydrogenase (quinone): Q7S_06925.
* Acetyl-CoA => Malonyl-CoA. ATP + Acetyl-CoA + HCO3- <=> ADP + Orthophosphate + Malonyl-CoA (R00742, EC 6.4.1.2). Catalysed by acetyl-CoA carboxylase, biotin carboxylase subunit: Q7S_20430; acetyl-CoA carboxylase carboxyl transferase subunit alpha: Q7S_04145; acetyl-CoA carboxylase carboxyl transferase subunit beta: Q7S_05900; acetyl-CoA carboxylase biotin carboxyl carrier protein: Q7S_20425.
* Acetyl-CoA => alpha-Isopropylmalate. alpha-Isopropylmalate + CoA <=> Acetyl-CoA + 3-Methyl-2-oxobutanoic acid + H2O (R01213, EC 2.3.3.13). Catalysed by 2-isopropylmalate synthase: Q7S_15180, Q7S_19080.
* Pyruvate <=> (R)-Lactate. (R)-Lactate + Quinone <=> Pyruvate + Hydroquinone (R11591, EC 1.1.5.12). Catalysed by D-lactate dehydrogenase (quinone): Q7S_15495.
* (R)-Lactate <=> Pyruvate. (R)-Lactate + NAD+ <=> Pyruvate + NADH + H+ (R00704, EC 1.1.1.28). Catalysed by D-lactate dehydrogenase (quinone): Q7S_15495; D-lactate dehydrogenase: Q7S_10585.
* Oxaloacetate <=> Phosphoenolpyruvate. ATP + Oxaloacetate <=> ADP + Phosphoenolpyruvate + CO2 (R00341, EC 4.1.1.49). Catalysed by phosphoenolpyruvate carboxykinase (ATP): Q7S_01275.
* Phosphoenolpyruvate => Pyruvate. Nucleoside triphosphate + Pyruvate <=> NDP + Phosphoenolpyruvate (R02320, EC 2.7.1.40). Catalysed by pyruvate kinase: Q7S_10140, Q7S_13900.
* (S)-Malate <=> Fumarate. (S)-Malate <=> Fumarate + H2O (R01082, EC 4.2.1.2). Catalysed by fumarate hydratase, class I: Q7S_25341; fumarate hydratase, class II: fumC (Q7S_11155).
* Fumarate => Succinate. Quinone + Succinate <=> Hydroquinone + Fumarate (R02164, EC 1.3.5.1). Catalysed by succinate dehydrogenase flavoprotein subunit: Q7S_02060; succinate dehydrogenase iron-sulfur subunit: Q7S_02055; succinate dehydrogenase subunit C: Q7S_02050; succinate dehydrogenase subunit D: Q7S_02045.
* (S)-Malate <=> Oxaloacetate. (S)-Malate + FAD <=> Oxaloacetate + FADH2 (R01257, EC 1.1.5.4). Catalysed by malate dehydrogenase (quinone): Q7S_00620, Q7S_00660.
* (S)-Lactate => Pyruvate. (S)-Lactate + 2 Ferricytochrome c <=> Pyruvate + 2 Ferrocytochrome c + 2 H+ (R00196, EC 1.1.2.3). Catalysed by L-lactate dehydrogenase (cytochrome): lldD (Q7S_24816).
* (S)-Lactate <=> Pyruvate. (S)-Lactate + NAD+ <=> Pyruvate + NADH + H+ (R00703, EC 1.1.1.27). Catalysed by L-lactate dehydrogenase: Q7S_16365.
* Ethanol <=> Acetaldehyde. Ethanol + NADP+ <=> Acetaldehyde + NADPH + H+ (R00746, EC 1.1.1.2). Catalysed by alcohol/geraniol dehydrogenase (NADP+): Q7S_02940; alcohol dehydrogenase (NADP+): Q7S_09785, Q7S_11925.
* Acetaldehyde <=> Acetyl-CoA. Acetaldehyde + CoA + NAD+ <=> Acetyl-CoA + NADH + H+ (R00228, EC 1.2.1.10). Catalysed by acetaldehyde dehydrogenase / alcohol dehydrogenase: Q7S_13160.
* Acetaldehyde <=> Acetate. Acetaldehyde + NADP+ + H2O <=> Acetate + NADPH + H+ (R00711, EC 1.2.1.-). Catalysed by aldehyde dehydrogenase: Q7S_00235.
* Ethanol <=> Acetaldehyde. Ethanol + NAD+ <=> Acetaldehyde + NADH + H+ (R00754, EC 1.1.1.1). Catalysed by S-(hydroxymethyl)glutathione dehydrogenase / alcohol dehydrogenase: Q7S_06810; acetaldehyde dehydrogenase / alcohol dehydrogenase: Q7S_13160; alcohol dehydrogenase, propanol-preferring: Q7S_14445; alcohol dehydrogenase: Q7S_19575, Q7S_25071.
* (R)-S-Lactoylglutathione => (R)-Lactate. (R)-S-Lactoylglutathione + H2O <=> Glutathione + (R)-Lactate (R01736, EC 3.1.2.6). Catalysed by hydroxyacylglutathione hydrolase: Q7S_04340, Q7S_07380.
* (R)-Lactaldehyde <=> Methylglyoxal. (R)-Lactaldehyde + NAD+ <=> Methylglyoxal + NADH + H+ (R02527, EC 1.1.1.79). Catalysed by glyoxylate/hydroxypyruvate reductase: Q7S_08190.
* Methylglyoxal => Pyruvate. Methylglyoxal + NAD+ + H2O <=> Pyruvate + NADH + H+ (R00203, EC 1.2.1.22). Catalysed by lactaldehyde dehydrogenase / glycolaldehyde dehydrogenase: Q7S_24366.
* (S)-Lactaldehyde => (S)-Lactate. (S)-Lactaldehyde + NAD+ + H2O <=> (S)-Lactate + NADH + H+ (R01446, EC 1.2.1.22). Catalysed by lactaldehyde dehydrogenase / glycolaldehyde dehydrogenase: Q7S_24366.
* (R)-S-Lactoylglutathione <=> Methylglyoxal. (R)-S-Lactoylglutathione <=> Glutathione + Methylglyoxal (R02530, EC 4.4.1.5). Catalysed by lactoylglutathione lyase: Q7S_13840.
* Ethanol => Acetaldehyde. Ethanol + Ubiquinone <=> Acetaldehyde + Ubiquinol (R09479, EC 1.1.5.5). Catalysed by alcohol dehydrogenase (quinone), cytochrome c subunit: Q7S_23806.

[Other genes on the map]
* Q7S_00065: bifunctional glyoxylate/hydroxypyruvate reductase B [K00090; EC 1.1.1.79, 1.1.1.81, 1.1.1.215]

[Compounds on the reference map, across all species]
Pyruvate; Acetyl-CoA; Acetate; Oxaloacetate; Succinate; Formate; Thiamin diphosphate; Phosphoenolpyruvate; Malonyl-CoA; Acetaldehyde; Fumarate; (S)-Malate; (S)-Lactate; Acetyl phosphate; (R)-Lactate; Acetoacetyl-CoA; (S)-Lactaldehyde; Ethanol; Methylglyoxal; (R)-Lactaldehyde; (R)-2-Hydroxybutane-1,2,4-tricarboxylate; (R)-2-Ethylmalate; alpha-Isopropylmalate; Acetylenedicarboxylate; (R)-S-Lactoylglutathione; 2-Hydroxyethylenedicarboxylate; 2-(alpha-Hydroxyethyl)thiamine diphosphate; Acetyl adenylate; 2-Propylmalate; Enzyme N6-(lipoyl)lysine; Enzyme N6-(dihydrolipoyl)lysine; [Dihydrolipoyllysine-residue acetyltransferase] S-acetyldihydrolipoyllysine

This pathway is Pyruvate metabolism - Rahnella aquatilis HX2.
KEGG pathway raa00620
Class: Metabolism > Carbohydrate metabolism

[Modules complete in this genome]
* Phosphate acetyltransferase-acetate kinase pathway, acetyl-CoA => acetate (M00579)
* CAM (Crassulacean acid metabolism), dark (M00168)
* Pyruvate oxidation, pyruvate => acetyl-CoA (M00307)

[Related pathways]
* Glycolysis / Gluconeogenesis; Citrate cycle (TCA cycle); Fatty acid biosynthesis; Alanine, aspartate and glutamate metabolism; Glycine, serine and threonine metabolism; Valine, leucine and isoleucine biosynthesis; Lysine biosynthesis; Glyoxylate and dicarboxylate metabolism; Propanoate metabolism; Butanoate metabolism; Nicotinate and nicotinamide metabolism
